One subsystem of Lactobacillus farraginis DSM 18382 = JCM 14108 (Tjmoutinho/Lactobacillus), a genome-scale metabolic model of Lentilactobacillus farraginis DSM 18382 = JCM 14108: 7 reactions and 6 genes.
The model file names no subsystems; reactions are grouped by the subsystem or pathway that their identifiers have in BiGG, VMH, KEGG or MetaCyc, so a group may be only a fragment of its pathway.

1. acetyl-CoA:3-methyl-2-oxobutanoate C-acetyltransferase (thioester-hydrolysing, carboxymethyl-forming), EC 2.3.3.13, 4.1.3.12
   H2O + Acetyl-CoA + 3-Methyl-2-oxobutanoate → CoA + H+ + 2-Isopropylmalate  (cytosol)
   Genes: 1423743_._5_._peg_._274

2. 2-Isopropylmalate hydro-lyase, EC 4.2.1.33
   2-Isopropylmalate ⇌ H2O + 2-Isopropylmaleate  (cytosol)
   Genes: 1423743_._5_._peg_._277 or 1423743_._5_._peg_._276 or (1423743_._5_._peg_._276 and 1423743_._5_._peg_._277)

3. 3-Isopropylmalate hydro-lyase, EC 4.2.1.33
   3-Isopropylmalate ⇌ H2O + 2-Isopropylmaleate  (cytosol)
   Genes: 1423743_._5_._peg_._277 or 1423743_._5_._peg_._276 or (1423743_._5_._peg_._276 and 1423743_._5_._peg_._277)

4. 3-Isopropylmalate:NAD+ oxidoreductase, EC 1.1.1.85
   NAD + 3-Isopropylmalate ⇌ NADH + H+ + 2-isopropyl-3-oxosuccinate  (cytosol)
   Genes: 1423743_._5_._peg_._275 or 1423743_._5_._peg_._275

5. 2-Oxo-4-methyl-3-carboxypentanoate decarboxylation
   H+ + 2-isopropyl-3-oxosuccinate → CO2 + 4MOP  (cytosol)
   Genes: 1423743_._5_._peg_._275

6. (R)-2,3-Dihydroxy-3-methylpentanoate hydro-lyase, EC 4.2.1.9
   2,3-Dihydroxy-3-methylvalerate → H2O + 3MOP  (cytosol)
   Genes: 1423743_._5_._peg_._1095 or 1423743_._5_._peg_._1810

7. (2R,3S)-3-methylmalate:NAD+ oxidoreductase, EC 1.1.1.85
   NADH + CO2 + 2-Oxobutyrate ⇌ NAD + D-erythro-3-Methylmalate  (cytosol)
   Genes: 1423743_._5_._peg_._275

Subsystem: Valine, leucine and isoleucine biosynthesis